A KEGG organism pathway
Organism: Pandoraea sp. NE5 (Prokaryotes > Bacteria > Betaproteobacteria > Pandoraea) (part 1 of 3)
Projected from a reference pathway through KEGG orthologs, so not all of it need apply to this organism.

Reaction sequence 1
1) Pyruvate <=> (S)-2-Acetolactate. (S)-2-Acetolactate + CO2 <=> 2 Pyruvate (R00226, EC 2.2.1.6). Catalysed by acetolactate synthase I/II/III large subunit: PanNE5_03800, ilvI (PanNE5_32510), PanNE5_35010; acetolactate synthase I/III small subunit: ilvH (PanNE5_32520).
2) (S)-2-Acetolactate <=> 3-Hydroxy-3-methyl-2-oxobutanoic acid (R05071, EC 1.1.1.86). Catalysed by ketol-acid reductoisomerase: ilvC (PanNE5_32530).
3) 3-Hydroxy-3-methyl-2-oxobutanoic acid <=> (R)-2,3-Dihydroxy-3-methylbutanoate. (R)-2,3-Dihydroxy-3-methylbutanoate + NADP+ <=> 3-Hydroxy-3-methyl-2-oxobutanoic acid + NADPH + H+ (R04440, EC 1.1.1.86). Catalysed by ketol-acid reductoisomerase: ilvC.
  Alternative to steps 2-3: (S)-2-Acetolactate => (R)-2,3-Dihydroxy-3-methylbutanoate. (R)-2,3-Dihydroxy-3-methylbutanoate + NADP+ <=> (S)-2-Acetolactate + NADPH + H+ (R04439, EC 1.1.1.86). Catalysed by ketol-acid reductoisomerase: ilvC.
4) (R)-2,3-Dihydroxy-3-methylbutanoate <=> 3-Methyl-2-oxobutanoic acid. (R)-2,3-Dihydroxy-3-methylbutanoate <=> 3-Methyl-2-oxobutanoic acid + H2O (R04441, EC 4.2.1.9). Catalysed by dihydroxy-acid dehydratase: ilvD1 (PanNE5_02710), ilvD (PanNE5_02720).
5) 3-Methyl-2-oxobutanoic acid <=> L-Valine. L-Valine + 2-Oxoglutarate <=> 3-Methyl-2-oxobutanoic acid + L-Glutamate (R01214, EC 2.6.1.42). Catalysed by branched-chain amino acid aminotransferase: ilvE (PanNE5_07800).
6) New starting compound: 2-Oxobutanoate <=> (S)-2-Aceto-2-hydroxybutanoate. Pyruvate + 2-Oxobutanoate <=> (S)-2-Aceto-2-hydroxybutanoate + CO2 (R08648, EC 2.2.1.6). Catalysed by acetolactate synthase I/II/III large subunit: PanNE5_03800, ilvI, PanNE5_35010; acetolactate synthase I/III small subunit: ilvH.
7) (S)-2-Aceto-2-hydroxybutanoate <=> (R)-3-Hydroxy-3-methyl-2-oxopentanoate (R05069, EC 1.1.1.86). Catalysed by ketol-acid reductoisomerase: ilvC.
8) (R)-3-Hydroxy-3-methyl-2-oxopentanoate <=> (R)-2,3-Dihydroxy-3-methylpentanoate. (R)-2,3-Dihydroxy-3-methylpentanoate + NADP+ <=> (R)-3-Hydroxy-3-methyl-2-oxopentanoate + NADPH + H+ (R05068, EC 1.1.1.86). Catalysed by ketol-acid reductoisomerase: ilvC.
9) (R)-2,3-Dihydroxy-3-methylpentanoate <=> (S)-3-Methyl-2-oxopentanoic acid. (R)-2,3-Dihydroxy-3-methylpentanoate <=> (S)-3-Methyl-2-oxopentanoic acid + H2O (R05070, EC 4.2.1.9). Catalysed by dihydroxy-acid dehydratase: ilvD1, ilvD.
10) (S)-3-Methyl-2-oxopentanoic acid <=> L-Isoleucine. L-Isoleucine + 2-Oxoglutarate <=> (S)-3-Methyl-2-oxopentanoic acid + L-Glutamate (R02199, EC 2.6.1.42). Catalysed by branched-chain amino acid aminotransferase: ilvE.

Reaction sequence 2
1) 5-Phospho-alpha-D-ribose 1-diphosphate <=> 1-(5-Phospho-D-ribosyl)-ATP. 1-(5-Phospho-D-ribosyl)-ATP + Diphosphate <=> ATP + 5-Phospho-alpha-D-ribose 1-diphosphate (R01071, EC 2.4.2.17). Catalysed by ATP phosphoribosyltransferase: hisG (PanNE5_18230); ATP phosphoribosyltransferase regulatory subunit: hisZ (PanNE5_40980).
2) 1-(5-Phospho-D-ribosyl)-ATP <=> Phosphoribosyl-AMP. 1-(5-Phospho-D-ribosyl)-ATP + H2O <=> Phosphoribosyl-AMP + Diphosphate (R04035, EC 3.6.1.31). Catalysed by phosphoribosyl-ATP pyrophosphohydrolase: hisE (PanNE5_18330).
3) Phosphoribosyl-AMP <=> 5-(5-Phospho-D-ribosylaminoformimino)-1-(5-phosphoribosyl)-imidazole-4-carboxamide. Phosphoribosyl-AMP + H2O <=> 5-(5-Phospho-D-ribosylaminoformimino)-1-(5-phosphoribosyl)-imidazole-4-carboxamide (R04037, EC 3.5.4.19). Catalysed by phosphoribosyl-AMP cyclohydrolase: hisI (PanNE5_18320).
4) 5-(5-Phospho-D-ribosylaminoformimino)-1-(5-phosphoribosyl)-imidazole-4-carboxamide <=> N-(5'-Phospho-D-1'-ribulosylformimino)-5-amino-1-(5''-phospho-D-ribosyl)-4-imidazolecarboxamide (R04640, EC 5.3.1.16). Catalysed by phosphoribosylformimino-5-aminoimidazole carboxamide ribotide isomerase: hisA (PanNE5_18300).
5) N-(5'-Phospho-D-1'-ribulosylformimino)-5-amino-1-(5''-phospho-D-ribosyl)-4-imidazolecarboxamide <=> D-erythro-1-(Imidazol-4-yl)glycerol 3-phosphate. N-(5'-Phospho-D-1'-ribulosylformimino)-5-amino-1-(5''-phospho-D-ribosyl)-4-imidazolecarboxamide + L-Glutamine <=> D-erythro-1-(Imidazol-4-yl)glycerol 3-phosphate + 1-(5'-Phosphoribosyl)-5-amino-4-imidazolecarboxamide + L-Glutamate (R04558, EC 4.3.2.10). Catalysed by imidazole glycerol-phosphate synthase subunit HisF: hisF (PanNE5_18310); imidazole glycerol-phosphate synthase subunit HisH: hisH (PanNE5_18290).
6) D-erythro-1-(Imidazol-4-yl)glycerol 3-phosphate <=> 3-(Imidazol-4-yl)-2-oxopropyl phosphate. D-erythro-1-(Imidazol-4-yl)glycerol 3-phosphate <=> 3-(Imidazol-4-yl)-2-oxopropyl phosphate + H2O (R03457, EC 4.2.1.19). Catalysed by imidazoleglycerol-phosphate dehydratase: hisB (PanNE5_18270).
7) 3-(Imidazol-4-yl)-2-oxopropyl phosphate <=> L-Histidinol phosphate. L-Histidinol phosphate + 2-Oxoglutarate <=> 3-(Imidazol-4-yl)-2-oxopropyl phosphate + L-Glutamate (R03243, EC 2.6.1.9). Catalysed by histidinol-phosphate aminotransferase: hisC2 (PanNE5_18260), hisC1 (PanNE5_41650).
8) L-Histidinol phosphate <=> L-Histidinol. L-Histidinol phosphate + H2O <=> L-Histidinol + Orthophosphate (R03013, EC 3.1.3.15). Catalysed by histidinol-phosphatase: PanNE5_45030; histidinol-phosphatase: PanNE5_23610.
9) L-Histidinol <=> L-Histidinal. L-Histidinol + NAD+ <=> L-Histidinal + NADH + H+ (R03012, EC 1.1.1.23). Catalysed by histidinol dehydrogenase: hisD (PanNE5_18240).
10) L-Histidinal <=> L-Histidine. L-Histidinal + H2O + NAD+ <=> L-Histidine + NADH + H+ (R01163, EC 1.1.1.23). Catalysed by histidinol dehydrogenase: hisD.

Reaction sequence 3
1) L-Glutamate <=> L-Glutamyl-tRNA(Glu). tRNA(Glu) + L-Glutamate + ATP <=> L-Glutamyl-tRNA(Glu) + Diphosphate + AMP (R05578, EC 6.1.1.17). Catalysed by glutamyl-tRNA synthetase: gltX (PanNE5_41610).
2) L-Glutamyl-tRNA(Glu) <=> (S)-4-Amino-5-oxopentanoate. L-Glutamyl-tRNA(Glu) + NADPH + H+ <=> (S)-4-Amino-5-oxopentanoate + tRNA(Glu) + NADP+ (R04109, EC 1.2.1.70). Catalysed by glutamyl-tRNA reductase: hemA (PanNE5_19220).
3) (S)-4-Amino-5-oxopentanoate <=> 5-Aminolevulinate. 5-Aminolevulinate <=> (S)-4-Amino-5-oxopentanoate (R02272, EC 5.4.3.8). Catalysed by glutamate-1-semialdehyde 2,1-aminomutase: hemL_1 (PanNE5_04090), hemL_2 (PanNE5_16560).
4) 5-Aminolevulinate <=> Porphobilinogen. 2 5-Aminolevulinate <=> Porphobilinogen + 2 H2O (R00036, EC 4.2.1.24). Catalysed by porphobilinogen synthase: hemB (PanNE5_17830).
5) Porphobilinogen <=> Hydroxymethylbilane. 4 Porphobilinogen + H2O <=> Hydroxymethylbilane + 4 Ammonia (R00084, EC 2.5.1.61). Catalysed by hydroxymethylbilane synthase: hemC (PanNE5_01880).
6) Hydroxymethylbilane <=> Uroporphyrinogen III. Hydroxymethylbilane <=> Uroporphyrinogen III + H2O (R03165, EC 4.2.1.75). Catalysed by uroporphyrinogen III methyltransferase / synthase: PanNE5_01860.
7) Uroporphyrinogen III <=> Coproporphyrinogen III. Uroporphyrinogen III <=> Coproporphyrinogen III + 4 CO2 (R03197, EC 4.1.1.37). Catalysed by uroporphyrinogen decarboxylase: hemE (PanNE5_16110).
8) Coproporphyrinogen III <=> Protoporphyrinogen IX. Coproporphyrinogen III + Oxygen <=> Protoporphyrinogen IX + 2 CO2 + 2 H2O (R03220, EC 1.3.3.3). Catalysed by coproporphyrinogen III oxidase: hemF (PanNE5_25120). Alternatively: Coproporphyrinogen III + 2 S-Adenosyl-L-methionine <=> Protoporphyrinogen IX + 2 CO2 + 2 L-Methionine + 2 5'-Deoxyadenosine (R06895, EC 1.3.98.3). Catalysed by oxygen-independent coproporphyrinogen III oxidase: hemN-2 (PanNE5_12160).
9) Protoporphyrinogen IX => Protoporphyrin. Protoporphyrinogen IX + 3 Acceptor <=> Protoporphyrin + 3 Reduced acceptor (R12605, EC 1.3.99.-). Catalysed by protoporphyrinogen IX oxidase: PanNE5_05700, PanNE5_17450.
10) Protoporphyrin <=> Heme. Protoporphyrin + Fe2+ <=> Heme + 2 H+ (R00310, EC 4.98.1.1). Catalysed by protoporphyrin/coproporphyrin ferrochelatase: hemH (PanNE5_23450).

Reaction sequence 4
1) Chorismate <=> 4-Hydroxybenzoate. 4-Hydroxybenzoate + Pyruvate <=> Chorismate (R01302, EC 4.1.3.40). Catalysed by chorismate lyase: ubiC (PanNE5_42970).
2) 4-Hydroxybenzoate + all-trans-Polyprenyl diphosphate <=> 4-Hydroxy-3-polyprenylbenzoate. all-trans-Polyprenyl diphosphate + 4-Hydroxybenzoate <=> 4-Hydroxy-3-polyprenylbenzoate + Diphosphate (R05000, EC 2.5.1.39). Catalysed by 4-hydroxybenzoate polyprenyltransferase: ubiA (PanNE5_23240).
3) 4-Hydroxy-3-polyprenylbenzoate <=> 2-Polyprenylphenol. 2-Polyprenylphenol + CO2 <=> 4-Hydroxy-3-polyprenylbenzoate (R04985, EC 4.1.1.98). Catalysed by 4-hydroxy-3-polyprenylbenzoate decarboxylase: ubiD (PanNE5_04280); flavin prenyltransferase: ubiX_1 (PanNE5_19180).
4) 2-Polyprenylphenol <=> 2-Polyprenyl-6-hydroxyphenol. 2-Polyprenylphenol + NADPH + H+ + Oxygen <=> 2-Polyprenyl-6-hydroxyphenol + NADP+ + H2O (R08768, EC 1.14.13.240). Catalysed by 2-polyprenylphenol 6-hydroxylase: PanNE5_19300.
5) 2-Polyprenyl-6-hydroxyphenol <=> 2-Polyprenyl-6-methoxyphenol. 2-Polyprenyl-6-hydroxyphenol + S-Adenosyl-L-methionine <=> 2-Polyprenyl-6-methoxyphenol + S-Adenosyl-L-homocysteine (R08769, EC 2.1.1.222). Catalysed by 2-polyprenyl-6-hydroxyphenyl methylase / 3-demethylubiquinone-9 3-methyltransferase: ubiG (PanNE5_43630).
6) 2-Polyprenyl-6-methoxyphenol <=> 2-Methoxy-6-all-trans-polyprenyl-1,4-benzoquinol. 2-Polyprenyl-6-methoxyphenol + Oxygen <=> 2-Methoxy-6-all-trans-polyprenyl-1,4-benzoquinol + H2O (R12658, EC 1.14.13.-). Catalysed by 2-octaprenyl-6-methoxyphenol hydroxylase: ubiH (PanNE5_20610).
7) 2-Methoxy-6-all-trans-polyprenyl-1,4-benzoquinol <=> 5-Methoxy-2-methyl-3-(all-trans-polyprenyl)benzene-1,4-diol. S-Adenosyl-L-methionine + 2-Methoxy-6-all-trans-polyprenyl-1,4-benzoquinol <=> S-Adenosyl-L-homocysteine + 5-Methoxy-2-methyl-3-(all-trans-polyprenyl)benzene-1,4-diol (R09737, EC 2.1.1.201). Catalysed by demethylmenaquinone methyltransferase / 2-methoxy-6-polyprenyl-1,4-benzoquinol methylase: ubiE_1 (PanNE5_06130).
8) 5-Methoxy-2-methyl-3-(all-trans-polyprenyl)benzene-1,4-diol <=> 3-Demethylubiquinol. 5-Methoxy-2-methyl-3-(all-trans-polyprenyl)benzene-1,4-diol + Reduced acceptor + Oxygen <=> 3-Demethylubiquinol + Acceptor + H2O (R12067, EC 1.14.99.60). Catalysed by 3-demethoxyubiquinol 3-hydroxylase: coq7 (PanNE5_19680).
9) 3-Demethylubiquinol <=> Ubiquinol. S-Adenosyl-L-methionine + 3-Demethylubiquinol <=> S-Adenosyl-L-homocysteine + Ubiquinol (R12657, EC 2.1.1.64). Catalysed by 2-polyprenyl-6-hydroxyphenyl methylase / 3-demethylubiquinone-9 3-methyltransferase: ubiG.

Reaction sequence 5
1) Phosphoenolpyruvate + D-Erythrose 4-phosphate <=> 2-Dehydro-3-deoxy-D-arabino-heptonate 7-phosphate. Phosphoenolpyruvate + D-Erythrose 4-phosphate + H2O <=> 2-Dehydro-3-deoxy-D-arabino-heptonate 7-phosphate + Orthophosphate (R01826, EC 2.5.1.54). Catalysed by 3-deoxy-7-phosphoheptulonate synthase: aroG (PanNE5_23350).
2) 2-Dehydro-3-deoxy-D-arabino-heptonate 7-phosphate <=> 3-Dehydroquinate. 2-Dehydro-3-deoxy-D-arabino-heptonate 7-phosphate <=> 3-Dehydroquinate + Orthophosphate (R03083, EC 4.2.3.4). Catalysed by 3-dehydroquinate synthase: aroB (PanNE5_17970).
3) 3-Dehydroquinate <=> 3-Dehydroshikimate. 3-Dehydroquinate <=> 3-Dehydroshikimate + H2O (R03084, EC 4.2.1.10). Catalysed by 3-dehydroquinate dehydratase II: aroQ_1 (PanNE5_18930), aroQ_2 (PanNE5_20220).
4) 3-Dehydroshikimate <=> Shikimate. Shikimate + NADP+ <=> 3-Dehydroshikimate + NADPH + H+ (R02413, EC 1.1.1.25). Catalysed by shikimate dehydrogenase: aroE_2 (PanNE5_20290).
5) Shikimate <=> Shikimate 3-phosphate. ATP + Shikimate <=> ADP + Shikimate 3-phosphate (R02412, EC 2.7.1.71). Catalysed by shikimate kinase: PanNE5_17960.
6) Shikimate 3-phosphate <=> 5-O-(1-Carboxyvinyl)-3-phosphoshikimate. Phosphoenolpyruvate + Shikimate 3-phosphate <=> Orthophosphate + 5-O-(1-Carboxyvinyl)-3-phosphoshikimate (R03460, EC 2.5.1.19). Catalysed by 3-phosphoshikimate 1-carboxyvinyltransferase: PanNE5_02510.
7) 5-O-(1-Carboxyvinyl)-3-phosphoshikimate <=> Chorismate. 5-O-(1-Carboxyvinyl)-3-phosphoshikimate <=> Chorismate + Orthophosphate (R01714, EC 4.2.3.5). Catalysed by chorismate synthase: aroC (PanNE5_32750).

Reaction sequence 6
1) Chorismate <=> Anthranilate. Chorismate + Ammonia <=> Anthranilate + Pyruvate + H2O (R00985, EC 4.1.3.27). Catalysed by anthranilate synthase component I: trpE (PanNE5_19490); anthranilate synthase component II: trpG (PanNE5_19400). Alternatively: Chorismate + L-Glutamine <=> Anthranilate + Pyruvate + L-Glutamate (R00986, EC 4.1.3.27). Catalysed by anthranilate synthase component I: trpE; anthranilate synthase component II: trpG.
2) Anthranilate <=> N-(5-Phospho-D-ribosyl)anthranilate. N-(5-Phospho-D-ribosyl)anthranilate + Diphosphate <=> Anthranilate + 5-Phospho-alpha-D-ribose 1-diphosphate (R01073, EC 2.4.2.18). Catalysed by anthranilate phosphoribosyltransferase: trpD (PanNE5_19390).
3) N-(5-Phospho-D-ribosyl)anthranilate <=> 1-(2-Carboxyphenylamino)-1-deoxy-D-ribulose 5-phosphate (R03509, EC 5.3.1.24). Catalysed by phosphoribosylanthranilate isomerase: trpF (PanNE5_41750).
4) 1-(2-Carboxyphenylamino)-1-deoxy-D-ribulose 5-phosphate <=> Indoleglycerol phosphate. 1-(2-Carboxyphenylamino)-1-deoxy-D-ribulose 5-phosphate <=> Indoleglycerol phosphate + CO2 + H2O (R03508, EC 4.1.1.48). Catalysed by indole-3-glycerol phosphate synthase: trpC (PanNE5_19380).
5) Indoleglycerol phosphate <=> L-Tryptophan. L-Serine + Indoleglycerol phosphate <=> L-Tryptophan + D-Glyceraldehyde 3-phosphate + H2O (R02722, EC 4.2.1.20). Catalysed by tryptophan synthase alpha chain: trpA (PanNE5_41720); tryptophan synthase beta chain: trpB (PanNE5_41740).

Reaction sequence 7
1) Acetyl-CoA + Oxaloacetate <=> Citrate. Citrate + CoA <=> Acetyl-CoA + H2O + Oxaloacetate (R00351, EC 2.3.3.1, 2.3.3.5). Catalysed by citrate synthase: PanNE5_03630, gltA (PanNE5_41830); 2-methylcitrate synthase: prpC (PanNE5_30820).
2) Citrate <=> cis-Aconitate. Citrate <=> cis-Aconitate + H2O (R01325, EC 4.2.1.3). Catalysed by aconitate hydratase 2 / 2-methylisocitrate dehydratase: acnB (PanNE5_13300); aconitate hydratase A / 2-methylisocitrate dehydratase: acnA (PanNE5_01480), citB_2 (PanNE5_41920).
3) cis-Aconitate <=> Isocitrate. Isocitrate <=> cis-Aconitate + H2O (R01900, EC 4.2.1.3). Catalysed by aconitate hydratase 2 / 2-methylisocitrate dehydratase: acnB; aconitate hydratase A / 2-methylisocitrate dehydratase: acnA, citB_2.
4) Isocitrate <=> Glyoxylate. Isocitrate <=> Succinate + Glyoxylate (R00479, EC 4.1.3.1). Catalysed by isocitrate/methylisocitrate lyase: PanNE5_38480, aceA (PanNE5_39450).
5) Acetyl-CoA + Glyoxylate <=> (S)-Malate. (S)-Malate + CoA <=> Acetyl-CoA + H2O + Glyoxylate (R00472, EC 2.3.3.9). Catalysed by malate synthase: glcB (PanNE5_12830), aceB (PanNE5_39410).
6) (S)-Malate <=> Oxaloacetate. (S)-Malate + NAD+ <=> Oxaloacetate + NADH + H+ (R00342, EC 1.1.1.37). Catalysed by malate dehydrogenase: mdh (PanNE5_41900).

Reaction sequence 8
1) L-Aspartate <=> 4-Phospho-L-aspartate. ATP + L-Aspartate <=> ADP + 4-Phospho-L-aspartate (R00480, EC 2.7.2.4). Catalysed by aspartate kinase: PanNE5_41490.
2) 4-Phospho-L-aspartate <=> L-Aspartate 4-semialdehyde. L-Aspartate 4-semialdehyde + Orthophosphate + NADP+ <=> 4-Phospho-L-aspartate + NADPH + H+ (R02291, EC 1.2.1.11). Catalysed by aspartate-semialdehyde dehydrogenase: asd (PanNE5_41780).
3) L-Aspartate 4-semialdehyde <=> L-Homoserine. L-Homoserine + NAD+ <=> L-Aspartate 4-semialdehyde + NADH + H+ (R01773, EC 1.1.1.3). Catalysed by homoserine dehydrogenase: hom (PanNE5_39560). Alternatively: L-Homoserine + NADP+ <=> L-Aspartate 4-semialdehyde + NADPH + H+ (R01775, EC 1.1.1.3). Catalysed by homoserine dehydrogenase: hom.
4) L-Homoserine <=> O-Phospho-L-homoserine. ATP + L-Homoserine <=> ADP + O-Phospho-L-homoserine (R01771, EC 2.7.1.39). Catalysed by homoserine kinase type II: thrB (PanNE5_30160).
5) O-Phospho-L-homoserine <=> L-Threonine. O-Phospho-L-homoserine + H2O <=> L-Threonine + Orthophosphate (R01466, EC 4.2.3.1). Catalysed by threonine synthase: PanNE5_08910, thrC (PanNE5_39550).

Reaction sequence 9
1) L-Valine <=> 3-Methyl-2-oxobutanoic acid. Reaction R01214 (ilvE), as in step 5 of reaction sequence 1.
2) 3-Methyl-2-oxobutanoic acid <=> 2-Dehydropantoate. 5,10-Methylenetetrahydrofolate + 3-Methyl-2-oxobutanoic acid + H2O <=> Tetrahydrofolate + 2-Dehydropantoate (R01226, EC 2.1.2.11). Catalysed by 3-methyl-2-oxobutanoate hydroxymethyltransferase: panB (PanNE5_23570).
3) 2-Dehydropantoate <=> (R)-Pantoate. (R)-Pantoate + NADP+ <=> 2-Dehydropantoate + NADPH + H+ (R02472, EC 1.1.1.169). Catalysed by 2-dehydropantoate 2-reductase: PanNE5_06400, panE-2 (PanNE5_17400), PanNE5_44900.
4) New starting compound: L-Aspartate <=> beta-Alanine. L-Aspartate <=> beta-Alanine + CO2 (R00489, EC 4.1.1.11). Catalysed by aspartate 1-decarboxylase: panD (PanNE5_02060).
5) (R)-Pantoate + beta-Alanine <=> Pantothenate. ATP + (R)-Pantoate + beta-Alanine <=> AMP + Diphosphate + Pantothenate (R02473, EC 6.3.2.1). Catalysed by pantoate--beta-alanine ligase: panC (PanNE5_02050).

Reaction sequence 10
1) 3-Methyl-2-oxobutanoic acid + Acetyl-CoA <=> alpha-Isopropylmalate. alpha-Isopropylmalate + CoA <=> Acetyl-CoA + 3-Methyl-2-oxobutanoic acid + H2O (R01213, EC 2.3.3.13). Catalysed by 2-isopropylmalate synthase: leuA_1 (PanNE5_07280), leuA_2 (PanNE5_32570).
2) alpha-Isopropylmalate <=> (2R,3S)-3-Isopropylmalate. alpha-Isopropylmalate <=> 2-Isopropylmaleate + H2O (R03968, EC 4.2.1.33). Catalysed by 3-isopropylmalate/(R)-2-methylmalate dehydratase large subunit: leuC (PanNE5_41820), PanNE5_43300; 3-isopropylmalate/(R)-2-methylmalate dehydratase small subunit: leuD (PanNE5_41800). Then: (2R,3S)-3-Isopropylmalate <=> 2-Isopropylmaleate + H2O (R04001, EC 4.2.1.33). Catalysed by 3-isopropylmalate/(R)-2-methylmalate dehydratase large subunit: leuC, PanNE5_43300; 3-isopropylmalate/(R)-2-methylmalate dehydratase small subunit: leuD.
3) (2R,3S)-3-Isopropylmalate => 4-Methyl-2-oxopentanoate. (2R,3S)-3-Isopropylmalate + NAD+ <=> (2S)-2-Isopropyl-3-oxosuccinate + NADH + H+ (R04426, EC 1.1.1.85). Catalysed by 3-isopropylmalate dehydrogenase: leuB (PanNE5_41790). Then: 4-Methyl-2-oxopentanoate + CO2 <=> (2S)-2-Isopropyl-3-oxosuccinate (R01652). Non-enzymatic.

Reaction sequence 11
1) D-Glucose 1-phosphate <=> dTDP-glucose. dTTP + D-Glucose 1-phosphate <=> Diphosphate + dTDP-glucose (R02328, EC 2.7.7.24). Catalysed by glucose-1-phosphate thymidylyltransferase: rmlA (PanNE5_24990).
2) dTDP-glucose <=> dTDP-4-oxo-6-deoxy-D-glucose. dTDP-glucose <=> dTDP-4-oxo-6-deoxy-D-glucose + H2O (R06513, EC 4.2.1.46). Catalysed by dTDP-glucose 4,6-dehydratase: rmlB (PanNE5_24980).
3) dTDP-4-oxo-6-deoxy-D-glucose <=> dTDP-4-dehydro-beta-L-rhamnose (R06514, EC 5.1.3.13). Catalysed by dTDP-4-dehydrorhamnose 3,5-epimerase: rmlC (PanNE5_25000).
4) dTDP-4-dehydro-beta-L-rhamnose <=> dTDP-L-rhamnose. dTDP-L-rhamnose + NADP+ <=> dTDP-4-dehydro-beta-L-rhamnose + NADPH + H+ (R02777, EC 1.1.1.133). Catalysed by dTDP-4-dehydrorhamnose reductase: rfbD (PanNE5_40300).

Reaction sequence 12
1) Chorismate <=> Prephenate (R01715, EC 5.4.99.5). Catalysed by chorismate mutase: PanNE5_01900; chorismate mutase / prephenate dehydratase: PanNE5_02530.
2) Prephenate <=> Phenylpyruvate. Prephenate <=> Phenylpyruvate + H2O + CO2 (R01373, EC 4.2.1.51, 4.2.1.91). Catalysed by cyclohexadienyl dehydratase: pheC (PanNE5_16120); chorismate mutase / prephenate dehydratase: PanNE5_02530.
3) Phenylpyruvate <=> L-Phenylalanine. L-Phenylalanine + 2-Oxoglutarate <=> Phenylpyruvate + L-Glutamate (R00694, EC 2.6.1.57, 2.6.1.9). Catalysed by histidinol-phosphate aminotransferase: hisC2, hisC1; aromatic-amino-acid transaminase: tyrB-1 (PanNE5_07320), tyrB-2 (PanNE5_42800).

Reaction sequence 13 (genes listed for only part of it)
1) GTP <=> 2,5-Diamino-6-(5-phospho-D-ribosylamino)pyrimidin-4(3H)-one. GTP + 4 H2O <=> Formate + 2,5-Diamino-6-(5-phospho-D-ribosylamino)pyrimidin-4(3H)-one + 2 Orthophosphate (R00425, EC 3.5.4.25). Catalysed by GTP cyclohydrolase II: ribA (PanNE5_44330); 3,4-dihydroxy 2-butanone 4-phosphate synthase / GTP cyclohydrolase II: ribBA (PanNE5_04230).
2) 2,5-Diamino-6-(5-phospho-D-ribosylamino)pyrimidin-4(3H)-one <=> 5-Amino-6-(5'-phosphoribosylamino)uracil. 2,5-Diamino-6-(5-phospho-D-ribosylamino)pyrimidin-4(3H)-one + H2O <=> 5-Amino-6-(5'-phosphoribosylamino)uracil + Ammonia (R03459, EC 3.5.4.26). Catalysed by diaminohydroxyphosphoribosylaminopyrimidine deaminase / 5-amino-6-(5-phosphoribosylamino)uracil reductase: ribD (PanNE5_04130).
3) 5-Amino-6-(5'-phosphoribosylamino)uracil <=> 5-Amino-6-(5'-phospho-D-ribitylamino)uracil. 5-Amino-6-(5'-phospho-D-ribitylamino)uracil + NADP+ <=> 5-Amino-6-(5'-phosphoribosylamino)uracil + NADPH + H+ (R03458, EC 1.1.1.193). Catalysed by diaminohydroxyphosphoribosylaminopyrimidine deaminase / 5-amino-6-(5-phosphoribosylamino)uracil reductase: ribD.
4) 5-Amino-6-(5'-phospho-D-ribitylamino)uracil <=> 5-Amino-6-(1-D-ribitylamino)uracil. Reaction R07280. No gene is listed for this step.
5) New starting compound: D-Ribulose 5-phosphate <=> L-3,4-Dihydroxybutan-2-one 4-phosphate. D-Ribulose 5-phosphate <=> L-3,4-Dihydroxybutan-2-one 4-phosphate + Formate (R07281, EC 4.1.99.12). Catalysed by 3,4-dihydroxy 2-butanone 4-phosphate synthase: ribB (PanNE5_28480); 3,4-dihydroxy 2-butanone 4-phosphate synthase / GTP cyclohydrolase II: ribBA.
6) 5-Amino-6-(1-D-ribitylamino)uracil + L-3,4-Dihydroxybutan-2-one 4-phosphate <=> 6,7-Dimethyl-8-(D-ribityl)lumazine. 5-Amino-6-(1-D-ribitylamino)uracil + L-3,4-Dihydroxybutan-2-one 4-phosphate <=> 6,7-Dimethyl-8-(D-ribityl)lumazine + 2 H2O + Orthophosphate (R04457, EC 2.5.1.78). Catalysed by 6,7-dimethyl-8-ribityllumazine synthase: ribH (PanNE5_04240).
7) 6,7-Dimethyl-8-(D-ribityl)lumazine <=> Riboflavin. 2 6,7-Dimethyl-8-(D-ribityl)lumazine <=> Riboflavin + 5-Amino-6-(1-D-ribitylamino)uracil (R00066, EC 2.5.1.9). Catalysed by riboflavin synthase: ribE (PanNE5_40260).
8) Riboflavin <=> FMN. ATP + Riboflavin <=> ADP + FMN (R00549, EC 2.7.1.26). Catalysed by riboflavin kinase / FMN adenylyltransferase: ribF (PanNE5_24220).
9) FMN <=> FAD. ATP + FMN <=> Diphosphate + FAD (R00161, EC 2.7.7.2). Catalysed by riboflavin kinase / FMN adenylyltransferase: ribF.

Reaction sequence 14
1) D-Glyceraldehyde 3-phosphate + Pyruvate <=> 1-Deoxy-D-xylulose 5-phosphate. Pyruvate + D-Glyceraldehyde 3-phosphate <=> 1-Deoxy-D-xylulose 5-phosphate + CO2 (R05636, EC 2.2.1.7). Catalysed by 1-deoxy-D-xylulose-5-phosphate synthase: dxs_1 (PanNE5_00530), dxs_2 (PanNE5_30290).
2) 1-Deoxy-D-xylulose 5-phosphate <=> 2-C-Methyl-D-erythritol 4-phosphate. 2-C-Methyl-D-erythritol 4-phosphate + NADP+ <=> 1-Deoxy-D-xylulose 5-phosphate + NADPH + H+ (R05688, EC 1.1.1.267). Catalysed by 1-deoxy-D-xylulose-5-phosphate reductoisomerase: dxr (PanNE5_39080).
3) 2-C-Methyl-D-erythritol 4-phosphate <=> 4-(Cytidine 5'-diphospho)-2-C-methyl-D-erythritol. 2-C-Methyl-D-erythritol 4-phosphate + CTP <=> 4-(Cytidine 5'-diphospho)-2-C-methyl-D-erythritol + Diphosphate (R05633, EC 2.7.7.60). Catalysed by 2-C-methyl-D-erythritol 4-phosphate cytidylyltransferase: ispD (PanNE5_33910).
4) 4-(Cytidine 5'-diphospho)-2-C-methyl-D-erythritol <=> 2-Phospho-4-(cytidine 5'-diphospho)-2-C-methyl-D-erythritol. 4-(Cytidine 5'-diphospho)-2-C-methyl-D-erythritol + ATP <=> 2-Phospho-4-(cytidine 5'-diphospho)-2-C-methyl-D-erythritol + ADP (R05634, EC 2.7.1.148). Catalysed by 4-diphosphocytidyl-2-C-methyl-D-erythritol kinase: ispE (PanNE5_08530).
5) 2-Phospho-4-(cytidine 5'-diphospho)-2-C-methyl-D-erythritol <=> 2-C-Methyl-D-erythritol 2,4-cyclodiphosphate. 2-Phospho-4-(cytidine 5'-diphospho)-2-C-methyl-D-erythritol <=> 2-C-Methyl-D-erythritol 2,4-cyclodiphosphate + CMP (R05637, EC 4.6.1.12). Catalysed by 2-C-methyl-D-erythritol 2,4-cyclodiphosphate synthase: ispF (PanNE5_33920).

This pathway is Biosynthesis of secondary metabolites - Pandoraea sp. NE5.
KEGG pathway pann01110
Class: Pathway map
